One subsystem of AGORA 1.03 Helicobacter cinaedi CCUG 18818, a genome-scale metabolic model of Helicobacter cinaedi CCUG 18818: 11 reactions and 10 genes.

1. ATP phosphoribosyltransferase, EC 2.4.2.17
   ATP + 5-Phospho-alpha-D-ribose 1-diphosphate → Diphosphate + 1-(5-Phosphoribosyl)-ATP  (cytosol)
   Genes: 537971.5.peg.120 and 537971.5.peg.1451

2. phosphoribosyl-ATP pyrophosphatase, EC 3.6.1.31
   H2O + 1-(5-Phosphoribosyl)-ATP → H+ + Diphosphate + 1-(5-Phosphoribosyl)-AMP  (cytosol)
   Genes: 537971.5.peg.2195

3. phosphoribosyl-AMP cyclohydrolase, EC 3.5.4.19
   H2O + 1-(5-Phosphoribosyl)-AMP → 1-(5-Phosphoribosyl)-5-[(5-phosphoribosylamino)methylideneamino]imidazole-4-carboxamide  (cytosol)
   Genes: 537971.5.peg.2195

4. 1-(5-phosphoribosyl)-5-[(5-phosphoribosylamino)methylideneamino)imidazole-4-carboxamide isomerase, EC 5.3.1.16
   1-(5-Phosphoribosyl)-5-[(5-phosphoribosylamino)methylideneamino]imidazole-4-carboxamide ⇌ 5-[(5-phospho-1-deoxyribulos-1-ylamino)methylideneamino]-1-(5-phosphoribosyl)imidazole-4-carboxamide  (cytosol)
   Genes: 537971.5.peg.1894

5. Imidazole-glycerol-3-phosphate synthase, EC 2.4.2.-, 4.1.3.-, 4.3.2.
   L-glutamine + 5-[(5-phospho-1-deoxyribulos-1-ylamino)methylideneamino]-1-(5-phosphoribosyl)imidazole-4-carboxamide → 5-Amino-1-(5-Phospho-D-ribosyl)imidazole-4-carboxamide + D-erythro-1-(Imidazol-4-yl)glycerol 3-phosphate + L-glutamate(1-) + H+  (cytosol)
   Genes: 537971.5.peg.1100 or 537971.5.peg.538

6. imidazoleglycerol-phosphate dehydratase, EC 4.2.1.19
   D-erythro-1-(Imidazol-4-yl)glycerol 3-phosphate → H2O + 3-(Imidazol-4-yl)-2-oxopropyl phosphate  (cytosol)
   Genes: 537971.5.peg.196

7. Histidinol-phosphate aminotransferase (EC 2.6.1.9)
   2-Oxoglutarate + L-Histidinol phosphate ⇌ L-glutamate(1-) + 3-(Imidazol-4-yl)-2-oxopropyl phosphate  (cytosol)
   Genes: 537971.5.peg.1928

8. histidinol-phosphatase, EC 3.1.3.15
   H2O + L-Histidinol phosphate → L-Histidinol + phosphate  (cytosol)
   Genes: 537971.5.peg.1286

9. histidinol dehydrogenase, EC 1.1.1.23
   H2O + L-Histidinol + 2 NAD+ → 3 H+ + L-histidine + 2 NADH  (cytosol)
   Genes: 537971.5.peg.1278

10. L-histidinol:NAD+ oxidoreductase
   L-Histidinol + NAD+ ⇌ H+ + L-Histidinal + NADH  (cytosol)
   Genes: 537971.5.peg.1278

11. L-histidinal:NAD+ oxidoreductase
   H2O + L-Histidinal + NAD+ → 2 H+ + L-histidine + NADH  (cytosol)
   Genes: 537971.5.peg.1278

Genes: 537971.5.peg.120, 537971.5.peg.1451, 537971.5.peg.1278, 537971.5.peg.1286, 537971.5.peg.1928, 537971.5.peg.1100, 537971.5.peg.538, 537971.5.peg.196, 537971.5.peg.2195, 537971.5.peg.1894

Subsystem: Histidine metabolism